Cardiolipin Biosynthesis CL(i-13:0/i-22:0/i-17:0/i-12:0) (SMP0060382, PW061332)

Organism: Homo sapiens
Category: Disease

Description:
Cardiolipin (CL) is an important component of the inner mitochondrial membrane where it constitutes about 20% of the total lipid composition. It is essential for the optimal function of numerous enzymes that are involved in mitochondrial energy metabolism. (Wikipedia) Cardiolipin biosynthesis occurs mainly in the mitochondria, but there also exists an alternative synthesis route for CDP-diacylglycerol that takes place in the endoplasmic reticulum. This second route may supplement this pathway. All membrane-localized enzymes are coloured dark green in the image. First, dihydroxyacetone phosphate (or glycerone phosphate) from glycolysis is used by the cytosolic enzyme glycerol-3-phosphate dehydrogenase [NAD(+)] to synthesize sn-glycerol 3-phosphate. Second, the mitochondrial outer membrane enzyme glycerol-3-phosphate acyltransferase esterifies an acyl-group to the sn-1 position of sn-glycerol 3-phosphate to form 1-acyl-sn-glycerol 3-phosphate (lysophosphatidic acid or LPA). Third, the enzyme 1-acyl-sn-glycerol-3-phosphate acyltransferase converts LPA into phosphatidic acid (PA or 1,2-diacyl-sn-glycerol 3-phosphate) by esterifying an acyl-group to the sn-2 position of the glycerol backbone. PA is then transferred to the inner mitochondrial membrane to continue cardiolipin synthesis. Fourth, magnesium-dependent phosphatidate cytidylyltransferase catalyzes the conversion of PA into CDP-diacylglycerol. Fifth, CDP-diacylglycerol--glycerol-3-phosphate 3-phosphatidyltransferase synthesizes phosphatidylglycerophosphate (PGP). Sixth, phosphatidylglycerophosphatase and protein-tyrosine phosphatase dephosphorylates PGP to form phosphatidylglycerol (PG). Last, cardiolipin synthase catalyzes the synthesis of cardiolipin by transferring a phosphatidyl group from a second CDP-diacylglycerol to PG. It requires a divalent metal cation cofactor. Newly synthesized cardiolipins undergo remodeling, a process carried out by the enzyme tafazzin. A mutated tafazzin gene disrupts this post-synthetic remodeling and causes Barth syndrome (BTHS), an X-linked human disease (PMID: 16973164). BTHS patients seem to lack acyl specificity and consequently, many potential cardiolipin species can exist (PMID: 16226238).

Reactions:
1. NADH + Dihydroxyacetone phosphate + Hydrogen Ion => NAD + Glycerol 3-phosphate; enzyme: Glycerol-3-phosphate dehydrogenase [NAD(+)], cytoplasmic (GPD1)
2. Isotridecanoyl-CoA + Glycerol 3-phosphate => Coenzyme A + LPA(i-13:0/0:0); enzyme: Glycerol-3-phosphate acyltransferase 1, mitochondrial (GPAM)
3. LPA(i-13:0/0:0) + Isodocosanoyl-CoA => Coenzyme A + PA(i-13:0/i-22:0); enzyme: 1-acyl-sn-glycerol-3-phosphate acyltransferase epsilon (AGPAT5)
4. Cytidine triphosphate + PA(i-13:0/i-22:0) => CDP-DG(i-13:0/i-22:0) + Pyrophosphate; enzyme: Phosphatidate cytidylyltransferase 2 (CDS2); EC 2.7.7.41
5. CDP-DG(i-13:0/i-22:0) + Glycerol 3-phosphate => Cytidine monophosphate + PGP(i-13:0/i-22:0); enzyme: CDP-diacylglycerol--glycerol-3-phosphate 3-phosphatidyltransferase, mitochondrial (PGS1); EC 2.7.8.5
6. Water + PGP(i-13:0/i-22:0) => PG(i-13:0/i-22:0) + Phosphate; enzyme: Phosphatidylglycerophosphatase and protein-tyrosine phosphatase 1 (PTPMT1)
7. PG(i-13:0/i-22:0) + CDP-DG(i-17:0/i-12:0) => Cytidine monophosphate + CL(i-13:0/i-22:0/i-17:0/i-12:0); enzyme: Cardiolipin synthase (CRLS1)

Linked pathways:
Glycolysis via Dihydroxyacetone phosphate

Proteins:
Phosphatidate cytidylyltransferase 2 (CDS2, O95674); Cardiolipin synthase (CRLS1, Q9UJA2); CDP-diacylglycerol--glycerol-3-phosphate 3-phosphatidyltransferase, mitochondrial (PGS1, Q32NB8); Glycerol-3-phosphate acyltransferase 1, mitochondrial (GPAM, Q9HCL2); Glycerol-3-phosphate dehydrogenase [NAD(+)], cytoplasmic (GPD1, P21695); Phosphatidylglycerophosphatase and protein-tyrosine phosphatase 1 (PTPMT1, Q8WUK0); 1-acyl-sn-glycerol-3-phosphate acyltransferase epsilon (AGPAT5, Q9NUQ2)

Metabolites:
CDP-DG(i-13:0/i-22:0); CDP-DG(i-17:0/i-12:0); CL(i-13:0/i-22:0/i-17:0/i-12:0); Coenzyme A; Cytidine monophosphate; Cytidine triphosphate; Dihydroxyacetone phosphate; Glycerol 3-phosphate; Hydrogen Ion; Isodocosanoyl-CoA; Isotridecanoyl-CoA; LPA(i-13:0/0:0); NAD; NADH; PA(i-13:0/i-22:0); PG(i-13:0/i-22:0); PGP(i-13:0/i-22:0); Phosphate; Pyrophosphate; Water

References:
PMID 16678169, PMID 21173190, PMID 22409430, PMID 18238778, PMID 16460752, PMID 24549054, PMID 7772607, PMID 14702039, PMID 17974005